ROS detoxification in Klebsiella pneumoniae 646 1568
Subsystem of AGORA2 Klebsiella pneumoniae 646 1568, a genome-scale metabolic model of Klebsiella pneumoniae 646 1568, version 2.01. It holds 3 reactions and 6 genes.
Reactions are grouped by the subsystem they have in other AGORA2 strains.

reaction | equation | compartment | EC | gene rule | PMID
Superoxide Dismutase | 2 proton + 2 superoxide -> Hydrogen peroxide + O2 | cytoplasm | 1.15.1.1 | J054_RS25140 or J054_RS21200 or J054_RS21250 | -
hydrogen peroxide reductase (thioredoxin) | Hydrogen peroxide + Reduced thioredoxin -> 2 Water + Oxidized thioredoxin | cytoplasm | 1.11.1.7 | J054_RS10790 | -
Hydrogen-Peroxide:Hydrogen-Peroxide Oxidoreductase Ec:1.11.1.6 | 2 Hydrogen peroxide -> 2 Water + O2 | cytoplasm | 1.11.1.6 | J054_RS24555 or J054_RS23850 or J054_RS23850 or J054_RS24555 | -

Genes: J054_RS25140, J054_RS21200, J054_RS21250, J054_RS10790, J054_RS24555, J054_RS23850